Biosynthesis of nucleotide sugars - Baekduia soli
KEGG pathway bsol01250
Organism: Baekduia soli (Prokaryotes > Bacteria > Actinomycetota > Baekduia)
Projected from a reference pathway through KEGG orthologs, so not all of it need apply to this organism.
Class: Pathway map

UDP-MurNAc biosynthesis, Fru-6P => UDP-MurNAc (module M00995, complete in this genome)
1. D-Fructose 6-phosphate => D-Glucosamine 6-phosphate. L-Glutamine + D-Fructose 6-phosphate <=> L-Glutamate + D-Glucosamine 6-phosphate (R00768, EC 2.6.1.16). Catalysed by glutamine---fructose-6-phosphate transaminase (isomerizing): FSW04_05880, FSW04_15040, glmS (FSW04_21740).
2. D-Glucosamine 6-phosphate => alpha-D-Glucosamine 1-phosphate. alpha-D-Glucosamine 1-phosphate <=> D-Glucosamine 6-phosphate (R02060, EC 5.4.2.10). Catalysed by phosphoglucosamine mutase: glmM (FSW04_21745).
3. alpha-D-Glucosamine 1-phosphate => N-Acetyl-alpha-D-glucosamine 1-phosphate. Acetyl-CoA + alpha-D-Glucosamine 1-phosphate <=> CoA + N-Acetyl-alpha-D-glucosamine 1-phosphate (R05332, EC 2.3.1.157). Catalysed by bifunctional UDP-N-acetylglucosamine pyrophosphorylase / glucosamine-1-phosphate N-acetyltransferase: glmU (FSW04_07805).
4. N-Acetyl-alpha-D-glucosamine 1-phosphate => UDP-N-acetyl-alpha-D-glucosamine. UTP + N-Acetyl-alpha-D-glucosamine 1-phosphate <=> Diphosphate + UDP-N-acetyl-alpha-D-glucosamine (R00416, EC 2.7.7.23). Catalysed by bifunctional UDP-N-acetylglucosamine pyrophosphorylase / glucosamine-1-phosphate N-acetyltransferase: glmU.
5. UDP-N-acetyl-alpha-D-glucosamine => UDP-N-acetyl-3-(1-carboxyvinyl)-D-glucosamine. Phosphoenolpyruvate + UDP-N-acetyl-alpha-D-glucosamine <=> UDP-N-acetyl-3-(1-carboxyvinyl)-D-glucosamine + Orthophosphate (R00660, EC 2.5.1.7). Catalysed by UDP-N-acetylglucosamine 1-carboxyvinyltransferase: murA (FSW04_17305).
6. UDP-N-acetyl-3-(1-carboxyvinyl)-D-glucosamine => UDP-N-acetylmuramate. UDP-N-acetylmuramate + NAD+ <=> UDP-N-acetyl-3-(1-carboxyvinyl)-D-glucosamine + NADH + H+ (R03191, EC 1.3.1.98). Catalysed by UDP-N-acetylmuramate dehydrogenase: FSW04_05560. Alternatively: UDP-N-acetylmuramate + NADP+ <=> UDP-N-acetyl-3-(1-carboxyvinyl)-D-glucosamine + NADPH + H+ (R03192, EC 1.3.1.98). Catalysed by UDP-N-acetylmuramate dehydrogenase: FSW04_05560.

GDP-D-Rha4N biosynthesis, Fru-6P => GDP-D-Rha4N (module M01006, complete in this genome)
1. D-Fructose 6-phosphate <=> D-Mannose 6-phosphate. D-Mannose 6-phosphate <=> D-Fructose 6-phosphate (R00772, EC 5.3.1.8). Catalysed by mannose-6-phosphate isomerase: FSW04_02995; glucose/mannose-6-phosphate isomerase: FSW04_09245.
2. D-Mannose 6-phosphate <=> D-Mannose 1-phosphate (R01818, EC 5.4.2.8). Catalysed by phosphomannomutase: FSW04_12960, FSW04_15765.
3. D-Mannose 1-phosphate => GDP-mannose. GTP + D-Mannose 1-phosphate <=> Diphosphate + GDP-mannose (R00885, EC 2.7.7.13). Catalysed by mannose-1-phosphate guanylyltransferase: FSW04_09240.
4. GDP-mannose => GDP-4-dehydro-6-deoxy-D-mannose. GDP-mannose <=> GDP-4-dehydro-6-deoxy-D-mannose + H2O (R00888, EC 4.2.1.47). Catalysed by GDPmannose 4,6-dehydratase: gmd (FSW04_00855), FSW04_00865.
5. GDP-4-dehydro-6-deoxy-D-mannose => GDP-4-amino-4,6-dideoxy-alpha-D-mannose. GDP-4-amino-4,6-dideoxy-alpha-D-mannose + 2-Oxoglutarate <=> GDP-4-dehydro-6-deoxy-D-mannose + L-Glutamate (R10460, EC 2.6.1.102). Catalysed by perosamine synthetase: FSW04_17375, FSW04_21310.

dTDP-L-Rha biosynthesis, Glc-1P => dTDP-L-Rha (module M00793, complete in this genome)
1. D-Glucose 1-phosphate => dTDP-glucose. dTTP + D-Glucose 1-phosphate <=> Diphosphate + dTDP-glucose (R02328, EC 2.7.7.24). Catalysed by glucose-1-phosphate thymidylyltransferase: FSW04_02555.
2. dTDP-glucose => dTDP-4-oxo-6-deoxy-D-glucose. dTDP-glucose <=> dTDP-4-oxo-6-deoxy-D-glucose + H2O (R06513, EC 4.2.1.46). Catalysed by dTDP-glucose 4,6-dehydratase: FSW04_00950, rfbB (FSW04_02565).
3. dTDP-4-oxo-6-deoxy-D-glucose <=> dTDP-4-dehydro-beta-L-rhamnose (R06514, EC 5.1.3.13). Catalysed by dTDP-4-dehydrorhamnose 3,5-epimerase: rfbC (FSW04_00685).
4. dTDP-4-dehydro-beta-L-rhamnose => dTDP-L-rhamnose. dTDP-L-rhamnose + NADP+ <=> dTDP-4-dehydro-beta-L-rhamnose + NADPH + H+ (R02777, EC 1.1.1.133). Catalysed by dTDP-4-dehydrorhamnose reductase: rfbD (FSW04_02560).

UDP-Gal biosynthesis, Gal => UDP-Gal (module M00554, complete in this genome)
1. alpha-D-Galactose => alpha-D-Galactose 1-phosphate. ATP + alpha-D-Galactose <=> ADP + alpha-D-Galactose 1-phosphate (R01092, EC 2.7.1.6). Catalysed by galactokinase: FSW04_18970.
2. alpha-D-Galactose 1-phosphate => UDP-alpha-D-galactose. UDP-glucose + alpha-D-Galactose 1-phosphate <=> D-Glucose 1-phosphate + UDP-alpha-D-galactose (R00955, EC 2.7.7.12). Catalysed by UDPglucose--hexose-1-phosphate uridylyltransferase: FSW04_03275.

UDP-ManNAcA biosynthesis, UDP-GlcNAc => UDP-ManNAcA (module M01014, complete in this genome)
1. UDP-N-acetyl-alpha-D-glucosamine <=> UDP-N-acetyl-D-mannosamine (R00420, EC 5.1.3.14). Catalysed by UDP-N-acetylglucosamine 2-epimerase (non-hydrolysing): FSW04_22555.
2. UDP-N-acetyl-D-mannosamine => UDP-N-acetyl-D-mannosaminouronate. UDP-N-acetyl-D-mannosamine + 2 NAD+ + H2O <=> UDP-N-acetyl-D-mannosaminouronate + 2 NADH + 2 H+ (R03317, EC 1.1.1.336). Catalysed by UDP-N-acetyl-D-mannosaminuronic acid dehydrogenase: FSW04_00875.

UDP-Galf biosynthesis, UDP-Glc => UDP-Galf (module M01004, complete in this genome)
1. UDP-glucose <=> UDP-alpha-D-galactose (R00291, EC 5.1.3.2). Catalysed by UDP-glucose 4-epimerase: FSW04_00880, FSW04_00890, FSW04_01780, FSW04_14670, FSW04_21295, FSW04_21465, FSW04_22640.
2. UDP-alpha-D-galactose <=> UDP-alpha-D-galactofuranose (R00505, EC 5.4.99.9). Catalysed by UDP-galactopyranose mutase: glf (FSW04_04245).

CDP-Tyv biosynthesis, Glc-1P => CDP-Par => CDP-Tyv (module M01029, partly present)
1. D-Glucose 1-phosphate => CDP-glucose. CTP + D-Glucose 1-phosphate <=> Diphosphate + CDP-glucose (R00956, EC 2.7.7.33). Catalysed by glucose-1-phosphate cytidylyltransferase: FSW04_15770.
2. CDP-glucose => CDP-4-dehydro-6-deoxy-D-glucose. CDP-glucose <=> CDP-4-dehydro-6-deoxy-D-glucose + H2O (R02426, EC 4.2.1.45). Catalysed by CDP-glucose 4,6-dehydratase: rfbG (FSW04_04255).
3. CDP-4-dehydro-6-deoxy-D-glucose => CDP-4-dehydro-3,6-dideoxy-D-glucose. Reaction R03391 or R03392. No gene is listed for this step.
4. CDP-4-dehydro-3,6-dideoxy-D-glucose => CDP-3,6-dideoxy-D-glucose. Reaction R04265. No gene is listed for this step.
5. CDP-3,6-dideoxy-D-glucose <=> CDP-3,6-dideoxy-D-mannose (R04266, EC 5.1.3.10). Catalysed by CDP-paratose 2-epimerase: FSW04_00720.

UDP-Glc biosynthesis, Glc => UDP-Glc (module M00549, partly present)
1. alpha-D-Glucose => alpha-D-Glucose 6-phosphate. ATP + alpha-D-Glucose <=> ADP + alpha-D-Glucose 6-phosphate (R01786, EC 2.7.1.2). Catalysed by glucokinase: FSW04_07730, FSW04_08790, FSW04_09535.
2. alpha-D-Glucose 6-phosphate => D-Glucose 1-phosphate. Reaction R00959. No gene is listed for this step.
3. D-Glucose 1-phosphate => UDP-glucose. UTP + D-Glucose 1-phosphate <=> Diphosphate + UDP-glucose (R00289, EC 2.7.7.9). Catalysed by UTP--glucose-1-phosphate uridylyltransferase: FSW04_09270, FSW04_18965.

GDP-DDmanHep biosynthesis, sedoheptulose-7P => GDP-DDmanHep (module M01028, partly present)
1. Sedoheptulose 7-phosphate => D-glycero-alpha-D-manno-Heptose 7-phosphate. Reaction R09769. No gene is listed for this step.
2. D-glycero-alpha-D-manno-Heptose 7-phosphate => D-glycero-alpha-D-manno-Heptose 1,7-bisphosphate. D-glycero-alpha-D-manno-Heptose 7-phosphate + ATP <=> D-glycero-alpha-D-manno-Heptose 1,7-bisphosphate + ADP (R09770, EC 2.7.1.168). Catalysed by D-glycero-alpha-D-manno-heptose-7-phosphate kinase: FSW04_03040.
3. D-glycero-alpha-D-manno-Heptose 1,7-bisphosphate => D-glycero-alpha-D-manno-Heptose 1-phosphate. D-glycero-alpha-D-manno-Heptose 1,7-bisphosphate + H2O <=> D-glycero-alpha-D-manno-Heptose 1-phosphate + Orthophosphate (R09771, EC 3.1.3.83). Catalysed by D-glycero-D-manno-heptose 1,7-bisphosphate phosphatase: FSW04_03030.
4. D-glycero-alpha-D-manno-Heptose 1-phosphate => GDP-D-glycero-alpha-D-manno-heptose. Reaction R09772. No gene is listed for this step.

Further reactions
D-glycero-beta-D-manno-Heptose 1,7-bisphosphate => D-glycero-beta-D-manno-Heptose 1-phosphate. D-glycero-beta-D-manno-Heptose 1,7-bisphosphate + H2O <=> D-glycero-beta-D-manno-Heptose 1-phosphate + Orthophosphate (R05647, EC 3.1.3.82). Catalysed by D-glycero-D-manno-heptose 1,7-bisphosphate phosphatase: FSW04_03030.
UDP-N-acetyl-alpha-D-glucosamine => UDP-N-acetyl-2-amino-2-deoxy-D-glucuronate. UDP-N-acetyl-alpha-D-glucosamine + 2 NAD+ + H2O <=> UDP-N-acetyl-2-amino-2-deoxy-D-glucuronate + 2 NADH + 2 H+ (R00421, EC 1.1.1.136). Catalysed by UDP-N-acetyl-D-glucosamine dehydrogenase: FSW04_22675.
UDP-2,3-diacetamido-2,3-dideoxy-alpha-D-glucuronate <=> UDP-2,3-diacetamido-2,3-dideoxy-alpha-D-mannuronate (R09600, EC 5.1.3.23). Catalysed by UDP-GlcNAc3NAcA epimerase: FSW04_03495.
UDP-glucose => UDP-glucuronate. UDP-glucose + H2O + 2 NAD+ <=> UDP-glucuronate + 2 NADH + 2 H+ (R00286, EC 1.1.1.22). Catalysed by UDPglucose 6-dehydrogenase: FSW04_09235.
D-Glucose 1-phosphate => ADP-glucose. ATP + D-Glucose 1-phosphate <=> Diphosphate + ADP-glucose (R00948, EC 2.7.7.27). Catalysed by glucose-1-phosphate adenylyltransferase: glgC (FSW04_13480).
dTDP-6-deoxy-beta-L-talose <=> dTDP-L-rhamnose (R10279, EC 5.1.3.25). Catalysed by dTDP-L-rhamnose 4-epimerase: FSW04_16325.
alpha-D-Glucose 6-phosphate <=> D-Fructose 6-phosphate (R13199, EC 5.3.1.9). Catalysed by glucose/mannose-6-phosphate isomerase: FSW04_09245.
UDP-L-arabinose <=> UDP-L-arabinofuranose (R09009, EC 5.4.99.9). Catalysed by UDP-galactopyranose mutase: glf.
D-Fructose => D-Fructose 6-phosphate. ATP + D-Fructose <=> ADP + D-Fructose 6-phosphate (R00760, EC 2.7.1.4). Catalysed by fructokinase: FSW04_13485.

Modules complete in this genome
UDP-Gal biosynthesis, Gal => UDP-Gal (M00554)
dTDP-L-Rha biosynthesis, Glc-1P => dTDP-L-Rha (M00793)
UDP-GlcNAc biosynthesis, prokaryotes, Fru-6P => UDP-GlcNAc (M00909)
UDP-MurNAc biosynthesis, Fru-6P => UDP-MurNAc (M00995)
GDP-D-Rha4N biosynthesis, Fru-6P => GDP-D-Rha4N (M01006)
UDP-ManNAcA biosynthesis, UDP-GlcNAc => UDP-ManNAcA (M01014)
UDP-Galf biosynthesis, UDP-Glc => UDP-Galf (M01004)
GDP-Man biosynthesis, Fru-6P => GDP-Man (M01000)
